Pathway: Degradation of aromatic compounds - Lactobacillus taiwanensis
KEGG pathway lta01220
Organism: Lactobacillus taiwanensis (Prokaryotes > Bacteria > Bacilli > Lactobacillus)
Projected from a reference pathway through KEGG orthologs, so not all of it need apply to this organism.
Class: Pathway map

[Reactions]
  2-Hydroxymuconate <=> gamma-Oxalocrotonate (R03966, EC 5.3.2.6). Catalysed by 4-oxalocrotonate tautomerase: H1A07_03355.
  Acetaldehyde => Acetyl-CoA. Acetaldehyde + CoA + NAD+ <=> Acetyl-CoA + NADH + H+ (R00228, EC 1.2.1.10). Catalysed by acetaldehyde dehydrogenase / alcohol dehydrogenase: adhE (H1A07_07575).
  2-Hydroxy-5-methyl-cis,cis-muconate <=> 2-Oxo-5-methyl-cis-muconate (R05389, EC 5.3.2.6). Catalysed by 4-oxalocrotonate tautomerase: H1A07_03355.
  1-Hydroxymethylnaphthalene => 1-Naphthaldehyde. 1-Hydroxymethylnaphthalene + NAD+ <=> 1-Naphthaldehyde + NADH + H+ (R06917, EC 1.1.1.1). Catalysed by acetaldehyde dehydrogenase / alcohol dehydrogenase: adhE.
  (2-Naphthyl)methanol => 2-Naphthaldehyde. (2-Naphthyl)methanol + NAD+ <=> 2-Naphthaldehyde + NADH + H+ (R06927, EC 1.1.1.1). Catalysed by acetaldehyde dehydrogenase / alcohol dehydrogenase: adhE.
